One subsystem of iYLI647 (erik40021/Modeling_iGEM), a genome-scale metabolic model of an organism or community that the file does not name: 30 reactions.

- 0.01 phosphatidyl 1D myo inositol yeast specific + 0.01 mannose inositol phosphorylceramide ceramide 1 24C yeast specific <=> 0.01 1 2 Diacylglycerol yeast specific + 0.01 mannose inositol P 2 ceramide ceramide 1 24C yeast specific in the cytoplasm. mannose inositol P 2 ceramide synthase ceramide 1 24C yeast specific, no gene assigned.
- 0.01 phosphatidyl 1D myo inositol yeast specific + 0.01 mannose inositol phosphorylceramide ceramide 1 26C yeast specific <=> 0.01 1 2 Diacylglycerol yeast specific + 0.01 mannose inositol P 2 ceramide ceramide 1 26C yeast specific in the cytoplasm. mannose inositol P 2 ceramide synthase ceramide 1 26C yeast specific, no gene assigned.
- 0.01 phosphatidyl 1D myo inositol yeast specific + 0.01 mannose inositol phosphorylceramide ceramide 2 26C yeast specific <=> 0.01 1 2 Diacylglycerol yeast specific + 0.01 mannose inositol P 2 ceramide ceramide 2 26C yeast specific in the cytoplasm. mannose inositol P 2 ceramide synthase ceramide 2 24C yeast specific, no gene assigned.
- 0.01 phosphatidyl 1D myo inositol yeast specific + 0.01 mannose inositol phosphorylceramide ceramide 3 24C yeast specific <=> 0.01 1 2 Diacylglycerol yeast specific + 0.01 mannose inositol P 2 ceramide ceramide 3 24C yeast specific in the cytoplasm. mannose inositol P 2 ceramide synthase ceramide 3 24C yeast specific, no gene assigned.
- 0.01 phosphatidyl 1D myo inositol yeast specific + 0.01 mannose inositol phosphorylceramide ceramide 3 26C <=> 0.01 1 2 Diacylglycerol yeast specific + 0.01 mannose inositol P 2 ceramide ceramide 3 26C yeast specific in the cytoplasm. mannose inositol P 2 ceramide synthase ceramide 3 26C yeast specific, no gene assigned.
- H + L_Serine + Palmitoyl CoA n C160CoA => CO2 + 3_Dehydrosphinganine + Coenzyme_A in the cytoplasm. serine C palmitoyltransferase (EC 2.3.1.50), no gene assigned.
- H + Nicotinamide adenine dinucleotide phosphate reduced + 3_Dehydrosphinganine => NADP+ + Sphinganine in the cytoplasm. 3 Dehydrosphinganine reductase (EC 1.1.1.102), no gene assigned.
- Sphinganine + tetracosanoyl CoA n C240CoA => H + Coenzyme_A + Ceramide 1 Sphinganinen C240 in the cytoplasm. Ceramide 1 synthase 24C, no gene assigned.
- H + Nicotinamide adenine dinucleotide phosphate reduced + O2 + Ceramide 1 Sphinganinen C240 => H2O + NADP+ + Ceramide 2 Phytosphingosinen C240 in the cytoplasm. Ceramide 1 hydroxylase 24C, no gene assigned.
- H + Nicotinamide adenine dinucleotide phosphate reduced + O2 + Ceramide 2 Phytosphingosinen C240 => H2O + NADP+ + Ceramide 3 Phytosphingosinen C240OH in the cytoplasm. Ceramide 3 synthase 24C, no gene assigned.
- 0.01 phosphatidyl 1D myo inositol yeast specific + Ceramide 3 Phytosphingosinen C240OH => 0.01 1 2 Diacylglycerol yeast specific + 0.01 Inositol phosphorylceramide ceramide 3 24C yeast specific in the cytoplasm. Inositol phosphorylceramide synthase ceramide 3 24C yeast specific, no gene assigned.
- 0.01 phosphatidyl 1D myo inositol yeast specific + Ceramide 2 Phytosphingosinen C240 => 0.01 1 2 Diacylglycerol yeast specific + 0.01 Inositol phosphorylceramide ceramide 2 24C yeast specific in the cytoplasm. Inositol phosphorylceramide synthase ceramide 2 24C yeast specific, no gene assigned.
- H + Nicotinamide adenine dinucleotide phosphate reduced + O2 + Ceramide 1 Sphinganinen C240 => H2O + NADP+ + Ceramide 2 Sphinganinen C240OH in the cytoplasm. Ceramide 2 synthase 24C, no gene assigned.
- 0.01 phosphatidyl 1D myo inositol yeast specific + Ceramide 1 Sphinganinen C240 => 0.01 1 2 Diacylglycerol yeast specific + 0.01 Inositol phosphorylceramide ceramide 1 24C yeast specific in the cytoplasm. Inositol phosphorylceramide synthase ceramide 1 24C yeast specific, no gene assigned.
- Sphinganine + Hexacosanoyl CoA n C260CoA => H + Coenzyme_A + Ceramide 1 Sphinganinen C260 in the cytoplasm. Ceramide 1 synthase 26C, no gene assigned.
- H + Nicotinamide adenine dinucleotide phosphate reduced + O2 + Ceramide 1 Sphinganinen C260 => H2O + NADP+ + Ceramide 2 Phytosphingosinen C260 in the cytoplasm. Ceramide 1 hydroxylase 26C, no gene assigned.
- H + Nicotinamide adenine dinucleotide phosphate reduced + O2 + Ceramide 2 Phytosphingosinen C260 => H2O + NADP+ + Ceramide 3 Phytosphingosinen C260OH in the cytoplasm. Ceramide 3 synthase 26C, no gene assigned.
- 0.01 phosphatidyl 1D myo inositol yeast specific + Ceramide 3 Phytosphingosinen C260OH => 0.01 1 2 Diacylglycerol yeast specific + 0.01 Inositol phosphorylceramide ceramide 3 26C yeast specific in the cytoplasm. Inositol phosphorylceramide synthase ceramide 3 26C yeast specific, no gene assigned.
- 0.01 phosphatidyl 1D myo inositol yeast specific + Ceramide 2 Phytosphingosinen C260 => 0.01 1 2 Diacylglycerol yeast specific + 0.01 Inositol phosphorylceramide ceramide 2 26C yeast specific in the cytoplasm. Inositol phosphoryceramide synthase ceramide 2 26C yeast specific, no gene assigned.
- H + Nicotinamide adenine dinucleotide phosphate reduced + O2 + Ceramide 1 Sphinganinen C260 => H2O + NADP+ + Ceramide 2 Sphinganinen C260OH in the cytoplasm. Ceramide 2 synthase 26C, no gene assigned.
- 0.01 phosphatidyl 1D myo inositol yeast specific + Ceramide 1 Sphinganinen C260 => 0.01 1 2 Diacylglycerol yeast specific + 0.01 Inositol phosphorylceramide ceramide 1 26C yeast specific in the cytoplasm. Inositol phosphorylceramide synthase ceramide 1 26C yeast specific, no gene assigned.
- H + Nicotinamide adenine dinucleotide phosphate reduced + O2 + Sphinganine => H2O + NADP+ + Phytosphingosine in the cytoplasm. Phytosphingosine synthesis (EC 1.14.13.169), no gene assigned.
- tetracosanoyl CoA n C240CoA + Phytosphingosine => H + Coenzyme_A + Ceramide 2 Phytosphingosinen C240 in the cytoplasm. Ceramide 2 synthase 24C, no gene assigned.
- Hexacosanoyl CoA n C260CoA + Phytosphingosine => H + Coenzyme_A + Ceramide 2 Phytosphingosinen C260 in the cytoplasm. Ceramide 2 synthase 26C, no gene assigned.
- ATP + Phytosphingosine => H + ADP + Phytosphingosine 1 phosphate in the cytoplasm. sphingolipid long chain base kinase phytosphingosine (EC 2.7.1.91), no gene assigned.
- Phytosphingosine 1 phosphate => Ethanolamine_phosphate + 2 Hydroxy hexadecanal in the cytoplasm. phytosphingosine phosphate lyase (EC 4.1.2.27), no gene assigned.
- H2O + Phytosphingosine 1 phosphate => Phosphate + Phytosphingosine in the cytoplasm. sphingoid base phosphate phosphatase phytosphingosine 1 phosphate (EC 3.1.3), no gene assigned.
- ATP + Sphinganine => H + ADP + Sphinganine 1 phosphate in the cytoplasm. sphingolipid long chain base kinase sphinganine (EC 2.7.1.91), no gene assigned.
- H2O + Sphinganine 1 phosphate => Phosphate + Sphinganine in the cytoplasm. sphingoid base phosphate phosphatase sphinganine 1 phosphatase (EC 3.1.3, 3.1.3.-, 3.1.3.4), no gene assigned.
- Sphinganine 1 phosphate => Ethanolamine_phosphate + Hexadecanal n C160 in the cytoplasm. sphinganine phosphate lyase (EC 4.1.2.27), no gene assigned.

Subsystem: Sphingolipid Metabolism